Metabolic pathways - Thermospira aquatica (part 2 of 3)
KEGG pathway taqu01100
Organism: Thermospira aquatica (Prokaryotes > Bacteria > Spirochaetota > Thermospira)
Projected from a reference pathway through KEGG orthologs, so not all of it need apply to this organism.
Only part of this genome's gene assignments is listed here.

[Thiamine biosynthesis, prokaryotes, AIR (+ DXP/tyrosine) => TMP/TPP (module M00127, partly present)]
(1) Sulfur-carrier protein <=> Adenylyl-[sulfur-carrier protein]. Reaction R07459.
(2) Adenylyl-[sulfur-carrier protein] <=> Thiocarboxy-[sulfur-carrier protein]. Reaction R07461.
(3) New starting compound: L-Tyrosine <=> Iminoglycine. L-Tyrosine + S-Adenosyl-L-methionine + Reduced acceptor <=> Iminoglycine + 4-Cresol + 5'-Deoxyadenosine + L-Methionine + Acceptor (R10246, EC 4.1.99.19). Catalysed by 2-iminoacetate synthase: thiH (KDW03_03815), hydG (KDW03_08625).
(4) 1-Deoxy-D-xylulose 5-phosphate + Iminoglycine + Thiocarboxy-[sulfur-carrier protein] <=> 2-[(2R,5Z)-2-Carboxy-4-methylthiazol-5(2H)-ylidene]ethyl phosphate. 1-Deoxy-D-xylulose 5-phosphate + Iminoglycine + Thiocarboxy-[sulfur-carrier protein] <=> 2-[(2R,5Z)-2-Carboxy-4-methylthiazol-5(2H)-ylidene]ethyl phosphate + Sulfur-carrier protein + 2 H2O (R10247, EC 2.8.1.10). Catalysed by thiazole synthase: KDW03_03820.
(5) 2-[(2R,5Z)-2-Carboxy-4-methylthiazol-5(2H)-ylidene]ethyl phosphate <=> 2-(2-Carboxy-4-methylthiazol-5-yl)ethyl phosphate. Reaction R09977.
(6) New starting compound: Aminoimidazole ribotide <=> 4-Amino-2-methyl-5-(phosphooxymethyl)pyrimidine. Aminoimidazole ribotide + S-Adenosyl-L-methionine <=> 4-Amino-2-methyl-5-(phosphooxymethyl)pyrimidine + 5'-Deoxyadenosine + L-Methionine + Formate + CO (R03472, EC 4.1.99.17). Catalysed by phosphomethylpyrimidine synthase: thiC (KDW03_03745).
(7) 4-Amino-2-methyl-5-(phosphooxymethyl)pyrimidine <=> 4-Amino-5-hydroxymethyl-2-methylpyrimidine diphosphate. ATP + 4-Amino-2-methyl-5-(phosphooxymethyl)pyrimidine <=> ADP + 4-Amino-5-hydroxymethyl-2-methylpyrimidine diphosphate (R04509, EC 2.7.4.7). Catalysed by hydroxymethylpyrimidine/phosphomethylpyrimidine kinase: thiD (KDW03_03740).
(8) 4-Amino-5-hydroxymethyl-2-methylpyrimidine diphosphate + 2-(2-Carboxy-4-methylthiazol-5-yl)ethyl phosphate <=> Thiamin monophosphate. 4-Amino-5-hydroxymethyl-2-methylpyrimidine diphosphate + 2-(2-Carboxy-4-methylthiazol-5-yl)ethyl phosphate <=> Thiamin monophosphate + Diphosphate + CO2 (R10712, EC 2.5.1.3). Catalysed by thiamine-phosphate pyrophosphorylase: thiE (KDW03_08215).
(9) Thiamin monophosphate <=> Thiamin diphosphate. Reaction R00617.

[C5 isoprenoid biosynthesis, non-mevalonate pathway (module M00096, partly present)]
(1) D-Glyceraldehyde 3-phosphate + Pyruvate <=> 1-Deoxy-D-xylulose 5-phosphate. Pyruvate + D-Glyceraldehyde 3-phosphate <=> 1-Deoxy-D-xylulose 5-phosphate + CO2 (R05636, EC 2.2.1.7). Catalysed by 1-deoxy-D-xylulose-5-phosphate synthase: dxs (KDW03_11300).
(2) 1-Deoxy-D-xylulose 5-phosphate <=> 2-C-Methyl-D-erythritol 4-phosphate. 2-C-Methyl-D-erythritol 4-phosphate + NADP+ <=> 1-Deoxy-D-xylulose 5-phosphate + NADPH + H+ (R05688, EC 1.1.1.267). Catalysed by 1-deoxy-D-xylulose-5-phosphate reductoisomerase: dxr (KDW03_08785).
(3) 2-C-Methyl-D-erythritol 4-phosphate <=> 4-(Cytidine 5'-diphospho)-2-C-methyl-D-erythritol. Reaction R05633.
(4) 4-(Cytidine 5'-diphospho)-2-C-methyl-D-erythritol <=> 2-Phospho-4-(cytidine 5'-diphospho)-2-C-methyl-D-erythritol. Reaction R05634.
(5) 2-Phospho-4-(cytidine 5'-diphospho)-2-C-methyl-D-erythritol <=> 2-C-Methyl-D-erythritol 2,4-cyclodiphosphate. 2-Phospho-4-(cytidine 5'-diphospho)-2-C-methyl-D-erythritol <=> 2-C-Methyl-D-erythritol 2,4-cyclodiphosphate + CMP (R05637, EC 4.6.1.12). Catalysed by 2-C-methyl-D-erythritol 2,4-cyclodiphosphate synthase: ispF (KDW03_06315).
(6) 2-C-Methyl-D-erythritol 2,4-cyclodiphosphate <=> 1-Hydroxy-2-methyl-2-butenyl 4-diphosphate. 2-C-Methyl-D-erythritol 2,4-cyclodiphosphate + 2 Reduced ferredoxin <=> 1-Hydroxy-2-methyl-2-butenyl 4-diphosphate + H2O + 2 Oxidized ferredoxin (R08689, EC 1.17.7.1). Catalysed by (E)-4-hydroxy-3-methylbut-2-enyl-diphosphate synthase: ispG (KDW03_10945). Alternatively: 1-Hydroxy-2-methyl-2-butenyl 4-diphosphate + H2O + Oxidized flavodoxin <=> 2-C-Methyl-D-erythritol 2,4-cyclodiphosphate + Reduced flavodoxin (R10859, EC 1.17.7.3). Catalysed by (E)-4-hydroxy-3-methylbut-2-enyl-diphosphate synthase: ispG.
(7) 1-Hydroxy-2-methyl-2-butenyl 4-diphosphate <=> Isopentenyl diphosphate. Reaction R05884.
(8) Isopentenyl diphosphate <=> Dimethylallyl diphosphate. Reaction R01123.

[Pyrimidine deoxyribonucleotide biosynthesis, UDP => dTTP (module M00938, partly present)]
(1) UDP <=> dUDP. Reaction R02018.
(2) dUDP <=> dUTP. ATP + dUDP <=> ADP + dUTP (R02331, EC 2.7.4.6). Catalysed by nucleoside-diphosphate kinase: ndk.
(3) dUTP <=> dUMP. dUTP + H2O <=> dUMP + Diphosphate (R02100, EC 3.6.1.23). Catalysed by dUTP diphosphatase: dut (KDW03_07185).
(4) dUMP <=> dTMP. 5,10-Methylenetetrahydrofolate + dUMP + NADPH + H+ <=> Tetrahydrofolate + dTMP + NADP+ (R06613, EC 2.1.1.148). Catalysed by thymidylate synthase (FAD): thyX (KDW03_06505).
(5) dTMP <=> dTDP. ATP + dTMP <=> ADP + dTDP (R02094, EC 2.7.4.9). Catalysed by dTMP kinase: tmk (KDW03_11760).
(6) dTDP <=> dTTP. ATP + dTDP <=> ADP + dTTP (R02093, EC 2.7.4.6). Catalysed by nucleoside-diphosphate kinase: ndk.

[Deoxyribonucleotide biosynthesis, ADP/GDP/CDP/UDP => dATP/dGTP/dCTP/dUTP (module M00053, partly present)]
(1) ADP <=> dADP. Reaction R02017.
(2) dADP <=> dATP. ATP + dADP <=> ADP + dATP (R01137, EC 2.7.4.6). Catalysed by nucleoside-diphosphate kinase: ndk.
(3) New starting compound: GDP <=> dGDP. Reaction R02019.
(4) dGDP <=> dGTP. ATP + dGDP <=> ADP + dGTP (R01857, EC 2.7.4.6). Catalysed by nucleoside-diphosphate kinase: ndk.
(5) New starting compound: CDP <=> dCDP. Reaction R02024.
(6) dCDP <=> dCTP. ATP + dCDP <=> ADP + dCTP (R02326, EC 2.7.4.6). Catalysed by nucleoside-diphosphate kinase: ndk.
(7) New starting compound: UDP <=> dUDP. Reaction R02018.
(8) dUDP <=> dUTP. Reaction R02331 (ndk), as in step 2 of module M00938.

[NAD biosynthesis, aspartate => quinolinate => NAD (module M00115, partly present)]
(1) L-Aspartate <=> Iminoaspartate. L-Aspartate + Oxygen <=> Iminoaspartate + Hydrogen peroxide (R00481, EC 1.4.3.16). Catalysed by L-aspartate oxidase: nadB (KDW03_11915).
(2) Iminoaspartate <=> Quinolinate. Quinolinate + 2 H2O + Orthophosphate <=> Iminoaspartate + Glycerone phosphate (R04292, EC 2.5.1.72). Catalysed by quinolinate synthase: nadA (KDW03_00420).
(3) Quinolinate <=> Nicotinate D-ribonucleotide. Nicotinate D-ribonucleotide + Diphosphate + CO2 <=> Quinolinate + 5-Phospho-alpha-D-ribose 1-diphosphate (R03348, EC 2.4.2.19). Catalysed by nicotinate-nucleotide pyrophosphorylase (carboxylating): nadC (KDW03_10795).
(4) Nicotinate D-ribonucleotide <=> Deamino-NAD+. Reaction R03005.
(5) Deamino-NAD+ <=> NAD+. ATP + Deamino-NAD+ + L-Glutamine + H2O <=> AMP + Diphosphate + NAD+ + L-Glutamate (R00257, EC 6.3.5.1). Catalysed by NAD+ synthase (glutamine-hydrolysing): KDW03_05780.

[Pantothenate biosynthesis, valine/L-aspartate => pantothenate (module M00119, partly present)]
(1) L-Valine <=> 3-Methyl-2-oxobutanoic acid. Reaction R01214 (ilvE), as in step 5 of module M00019.
(2) 3-Methyl-2-oxobutanoic acid <=> 2-Dehydropantoate. 5,10-Methylenetetrahydrofolate + 3-Methyl-2-oxobutanoic acid + H2O <=> Tetrahydrofolate + 2-Dehydropantoate (R01226, EC 2.1.2.11). Catalysed by 3-methyl-2-oxobutanoate hydroxymethyltransferase: panB (KDW03_02520).
(3) 2-Dehydropantoate <=> (R)-Pantoate. Reaction R02472.
(4) New starting compound: L-Aspartate <=> beta-Alanine. L-Aspartate <=> beta-Alanine + CO2 (R00489, EC 4.1.1.11). Catalysed by aspartate 1-decarboxylase: KDW03_07620.
(5) (R)-Pantoate + beta-Alanine <=> Pantothenate. ATP + (R)-Pantoate + beta-Alanine <=> AMP + Diphosphate + Pantothenate (R02473, EC 6.3.2.1). Catalysed by pantoate--beta-alanine ligase: panC (KDW03_07180).

[Fatty acid biosynthesis, initiation (module M00082, partly present)]
(1) Acetyl-CoA <=> Malonyl-CoA. ATP + Acetyl-CoA + HCO3- <=> ADP + Orthophosphate + Malonyl-CoA (R00742, EC 6.4.1.2). Catalysed by acetyl-CoA carboxylase, biotin carboxylase subunit: accC (KDW03_11230); acetyl-CoA carboxylase carboxyl transferase subunit alpha: KDW03_11335; acetyl-CoA carboxylase carboxyl transferase subunit beta: KDW03_10690.
(2) Malonyl-CoA <=> Malonyl-[acyl-carrier protein]. Malonyl-CoA + Acyl-carrier protein <=> CoA + Malonyl-[acyl-carrier protein] (R01626, EC 2.3.1.39). Catalysed by [acyl-carrier-protein] S-malonyltransferase: fabD (KDW03_06480).
(3) From the substrate of step 1: Acetyl-CoA <=> Acetyl-[acyl-carrier protein]. Reaction R01624.
(4) Acetyl-[acyl-carrier protein] + Malonyl-[acyl-carrier protein] <=> Acetoacetyl-[acp]. Acetyl-[acyl-carrier protein] + Malonyl-[acyl-carrier protein] <=> Acetoacetyl-[acp] + CO2 + Acyl-carrier protein (R04355, EC 2.3.1.179). Catalysed by 3-oxoacyl-[acyl-carrier-protein] synthase II: fabF.
  Alternative to steps 3-4: Acetyl-CoA + Malonyl-[acyl-carrier protein] <=> Acetoacetyl-[acp]. Acetyl-CoA + Malonyl-[acyl-carrier protein] <=> Acetoacetyl-[acp] + CoA + CO2 (R10707, EC 2.3.1.180). Catalysed by 3-oxoacyl-[acyl-carrier-protein] synthase III: KDW03_00075.

[Ornithine-ammonia cycle (module M00978, partly present)]
(1) Ammonia <=> L-Glutamine. ATP + L-Glutamate + Ammonia <=> ADP + Orthophosphate + L-Glutamine (R00253, EC 6.3.1.2). Catalysed by glutamine synthetase: KDW03_09965.
(2) L-Glutamine <=> Carbamoyl phosphate. Reaction R00575 (carB, carA), as in step 1 of module M00051.
(3) Carbamoyl phosphate <=> L-Citrulline. Carbamoyl phosphate + L-Ornithine <=> Orthophosphate + L-Citrulline (R01398, EC 2.1.3.3). Catalysed by ornithine carbamoyltransferase: argF (KDW03_07730).
(4) L-Citrulline <=> N-(L-Arginino)succinate. ATP + L-Citrulline + L-Aspartate <=> AMP + Diphosphate + N-(L-Arginino)succinate (R01954, EC 6.3.4.5). Catalysed by argininosuccinate synthase: KDW03_08280.
(5) N-(L-Arginino)succinate <=> L-Arginine. Reaction R01086.
(6) L-Arginine <=> CO2 + Ammonia. Reaction R13308.

[C1-unit interconversion, prokaryotes (module M00140, partly present)]
(1) Tetrahydrofolate <=> 5,10-Methylenetetrahydrofolate. 5,10-Methylenetetrahydrofolate + Glycine + H2O <=> Tetrahydrofolate + L-Serine (R00945, EC 2.1.2.1). Catalysed by glycine hydroxymethyltransferase: KDW03_09970.
(2) 5,10-Methylenetetrahydrofolate <=> 5,10-Methenyltetrahydrofolate. 5,10-Methylenetetrahydrofolate + NADP+ <=> 5,10-Methenyltetrahydrofolate + NADPH (R01220, EC 1.5.1.5). Catalysed by methylenetetrahydrofolate dehydrogenase (NADP+) / methenyltetrahydrofolate cyclohydrolase: folD (KDW03_02285).
(3) 5,10-Methenyltetrahydrofolate <=> 10-Formyltetrahydrofolate. 5,10-Methenyltetrahydrofolate + H2O <=> 10-Formyltetrahydrofolate + H+ (R01655, EC 3.5.4.9). Catalysed by methylenetetrahydrofolate dehydrogenase (NADP+) / methenyltetrahydrofolate cyclohydrolase: folD.
(4) 10-Formyltetrahydrofolate <=> Tetrahydrofolate. Reaction R00943.

[Assimilatory sulfate reduction, sulfate => H2S (module M00176, partly present)]
(1) Sulfate <=> Adenylyl sulfate. ATP + Sulfate <=> Diphosphate + Adenylyl sulfate (R00529, EC 2.7.7.4). Catalysed by bifunctional enzyme CysN/CysC: KDW03_06880; sulfate adenylyltransferase subunit 2: KDW03_06885.
(2) Adenylyl sulfate <=> 3'-Phosphoadenylyl sulfate. ATP + Adenylyl sulfate <=> ADP + 3'-Phosphoadenylyl sulfate (R00509, EC 2.7.1.25). Catalysed by bifunctional enzyme CysN/CysC: KDW03_06880.
(3) 3'-Phosphoadenylyl sulfate <=> Sulfite. Thioredoxin + 3'-Phosphoadenylyl sulfate <=> Thioredoxin disulfide + Sulfite + Adenosine 3',5'-bisphosphate (R02021, EC 1.8.4.8). Catalysed by phosphoadenosine phosphosulfate reductase: KDW03_06905.
(4) Sulfite <=> Hydrogen sulfide. Reaction R00858 or R00859.

[Isoleucine biosynthesis, pyruvate => 2-oxobutanoate (module M00535, partly present)]
(1) Pyruvate <=> (R)-2-Methylmalate. Reaction R07399.
(2) (R)-2-Methylmalate <=> 2-Methylmaleate. (R)-2-Methylmalate <=> 2-Methylmaleate + H2O (R03896, EC 4.2.1.35). Catalysed by 3-isopropylmalate/(R)-2-methylmalate dehydratase large subunit: KDW03_09085; 3-isopropylmalate/(R)-2-methylmalate dehydratase small subunit: KDW03_09090.
(3) 2-Methylmaleate <=> D-erythro-3-Methylmalate. 2-Methylmaleate + H2O <=> D-erythro-3-Methylmalate (R03898, EC 4.2.1.35). Catalysed by 3-isopropylmalate/(R)-2-methylmalate dehydratase large subunit: KDW03_09085; 3-isopropylmalate/(R)-2-methylmalate dehydratase small subunit: KDW03_09090.
(4) D-erythro-3-Methylmalate <=> 2-Oxobutanoate. 2-Oxobutanoate + CO2 + NADH + H+ <=> D-erythro-3-Methylmalate + NAD+ (R00994, EC 1.1.1.85). Catalysed by 3-isopropylmalate dehydrogenase: KDW03_00110.

[Trehalose biosynthesis, D-glucose-1P => trehalose (module M00565, partly present)]
(1) D-Glucose 1-phosphate <=> ADP-glucose. ATP + D-Glucose 1-phosphate <=> Diphosphate + ADP-glucose (R00948, EC 2.7.7.27). Catalysed by glucose-1-phosphate adenylyltransferase: KDW03_05145.
(2) ADP-glucose <=> Amylose. Reaction R02421.
(3) Amylose <=> Starch (R02110, EC 2.4.1.18). Catalysed by 1,4-alpha-glucan branching enzyme: glgB (KDW03_10335); 1,4-alpha-glucan branching enzyme: KDW03_10400.
(4) Starch <=> Maltodextrin. Starch + n H2O <=> (n+1) Maltodextrin (R11261, EC 3.2.1.68). Catalysed by isoamylase: glgX (KDW03_05170).
(5) Maltodextrin <=> 1-alpha-D-[(1->4)-alpha-D-Glucosyl](n-1)-alpha-D-glucopyranoside. Reaction R01824.
(6) 1-alpha-D-[(1->4)-alpha-D-Glucosyl](n-1)-alpha-D-glucopyranoside <=> alpha,alpha-Trehalose. Reaction R11256.

[Thiamine salvage pathway, HMP/HET => TMP (module M00899, partly present)]
(1) 5-(2-Hydroxyethyl)-4-methylthiazole <=> 4-Methyl-5-(2-phosphooxyethyl)thiazole. Reaction R04448.
(2) New starting compound: 4-Amino-5-hydroxymethyl-2-methylpyrimidine <=> 4-Amino-2-methyl-5-(phosphooxymethyl)pyrimidine. ATP + 4-Amino-5-hydroxymethyl-2-methylpyrimidine <=> ADP + 4-Amino-2-methyl-5-(phosphooxymethyl)pyrimidine (R03471, EC 2.7.1.49). Catalysed by hydroxymethylpyrimidine/phosphomethylpyrimidine kinase: thiD.
(3) 4-Amino-2-methyl-5-(phosphooxymethyl)pyrimidine <=> 4-Amino-5-hydroxymethyl-2-methylpyrimidine diphosphate. Reaction R04509 (thiD), as in step 7 of module M00127.
(4) 4-Amino-5-hydroxymethyl-2-methylpyrimidine diphosphate + 4-Methyl-5-(2-phosphooxyethyl)thiazole <=> Thiamin monophosphate. 4-Amino-5-hydroxymethyl-2-methylpyrimidine diphosphate + 4-Methyl-5-(2-phosphooxyethyl)thiazole <=> Diphosphate + Thiamin monophosphate (R03223, EC 2.5.1.3). Catalysed by thiamine-phosphate pyrophosphorylase: thiE.

[GDP-D-Rha4N biosynthesis, Fru-6P => GDP-D-Rha4N (module M01006, partly present)]
(1) D-Fructose 6-phosphate <=> D-Mannose 6-phosphate. Reaction R00772.
(2) D-Mannose 6-phosphate <=> D-Mannose 1-phosphate (R01818, EC 5.4.2.8). Catalysed by phosphomannomutase: glmM (KDW03_05810).
(3) D-Mannose 1-phosphate <=> GDP-mannose. GTP + D-Mannose 1-phosphate <=> Diphosphate + GDP-mannose (R00885, EC 2.7.7.13). Catalysed by mannose-1-phosphate guanylyltransferase: KDW03_01525.
(4) GDP-mannose <=> GDP-4-dehydro-6-deoxy-D-mannose. Reaction R00888 (gmd), as in step 1 of module M01016.
(5) GDP-4-dehydro-6-deoxy-D-mannose <=> GDP-4-amino-4,6-dideoxy-alpha-D-mannose. Reaction R10460.

[Methionine degradation (module M00035, partly present)]
(1) L-Methionine <=> S-Adenosyl-L-methionine. Orthophosphate + Diphosphate + S-Adenosyl-L-methionine <=> ATP + L-Methionine + H2O (R00177, EC 2.5.1.6). Catalysed by S-adenosylmethionine synthetase: metK (KDW03_11880).
(2) S-Adenosyl-L-methionine <=> S-Adenosyl-L-homocysteine. Reaction R04858.
(3) S-Adenosyl-L-homocysteine <=> L-Homocysteine. S-Adenosyl-L-homocysteine + H2O <=> Adenosine + L-Homocysteine (R00192, EC 3.13.2.1). Catalysed by adenosylhomocysteinase: KDW03_05315.
(4) L-Serine + L-Homocysteine <=> L-Cystathionine. Reaction R01290.

[Galactose degradation, Leloir pathway, galactose => alpha-D-glucose-1P (module M00632, partly present)]
(1) D-Galactose <=> alpha-D-Galactose. Reaction R10619.
(2) alpha-D-Galactose <=> alpha-D-Galactose 1-phosphate. Reaction R01092.
(3) alpha-D-Galactose 1-phosphate + UDP-glucose <=> UDP-alpha-D-galactose + D-Glucose 1-phosphate. UDP-glucose + alpha-D-Galactose 1-phosphate <=> D-Glucose 1-phosphate + UDP-alpha-D-galactose (R00955, EC 2.7.7.12). Catalysed by UDPglucose--hexose-1-phosphate uridylyltransferase: galT (KDW03_04285).
(4) UDP-alpha-D-galactose <=> UDP-glucose. UDP-glucose <=> UDP-alpha-D-galactose (R00291, EC 5.1.3.2). Catalysed by UDP-glucose 4-epimerase: galE (KDW03_08075).

[Glycogen degradation, glycogen => glucose-6P (module M00855, partly present)]
(1) Starch <=> D-Glucose 1-phosphate. Starch + Orthophosphate <=> Amylose + D-Glucose 1-phosphate (R02111, EC 2.4.1.1). Catalysed by glycogen phosphorylase: KDW03_08020; 4-alpha-glucanotransferase: malQ (KDW03_08125).
(2) D-Glucose 1-phosphate <=> D-Glucose 6-phosphate (R08639, EC 5.4.2.2). Catalysed by phosphoglucomutase: KDW03_00105.

[Guanine ribonucleotide degradation, GMP => Urate (module M00959, partly present)]
(1) GMP <=> Guanosine. GMP + H2O <=> Guanosine + Orthophosphate (R01227, EC 3.1.3.5). Catalysed by 5'-nucleotidase: KDW03_11555.
(2) Guanosine <=> Guanine. Guanosine + Orthophosphate <=> Guanine + alpha-D-Ribose 1-phosphate (R02147, EC 2.4.2.1). Catalysed by purine-nucleoside phosphorylase: KDW03_09215.
(3) Guanine <=> Xanthine. Reaction R01676.
(4) Xanthine <=> Urate. Reaction R02103 or R02107.

[UDP-Xyl/L-Ara biosynthesis, UDP-Glc => UDP-Xyl => UDP-L-Ala (module M00997, partly present)]
(1) UDP-glucose <=> UDP-glucuronate. UDP-glucose + H2O + 2 NAD+ <=> UDP-glucuronate + 2 NADH + 2 H+ (R00286, EC 1.1.1.22). Catalysed by UDPglucose 6-dehydrogenase: KDW03_11885.
(2) UDP-glucuronate <=> UDP-D-xylose. UDP-glucuronate <=> UDP-D-xylose + CO2 (R01384, EC 4.1.1.35). Catalysed by UDP-glucuronate decarboxylase: KDW03_11890.
(3) UDP-D-xylose <=> UDP-L-arabinose. Reaction R01473.

[Further reactions]
  Acetoacetyl-[acp] <=> (3R)-3-Hydroxybutanoyl-[acyl-carrier protein]. (3R)-3-Hydroxybutanoyl-[acyl-carrier protein] + NADP+ <=> Acetoacetyl-[acp] + NADPH + H+ (R04533, EC 1.1.1.100). Catalysed by 3-oxoacyl-[acyl-carrier protein] reductase: fabG.
  (3R)-3-Hydroxybutanoyl-[acyl-carrier protein] <=> But-2-enoyl-[acyl-carrier protein]. (3R)-3-Hydroxybutanoyl-[acyl-carrier protein] <=> But-2-enoyl-[acyl-carrier protein] + H2O (R04428, EC 4.2.1.59). Catalysed by 3-hydroxyacyl-[acyl-carrier-protein] dehydratase: fabZ.
  Butyryl-[acp] + Malonyl-[acyl-carrier protein] <=> 3-Oxohexanoyl-[acp]. Butyryl-[acp] + Malonyl-[acyl-carrier protein] <=> 3-Oxohexanoyl-[acp] + CO2 + Acyl-carrier protein (R04952, EC 2.3.1.179). Catalysed by 3-oxoacyl-[acyl-carrier-protein] synthase II: fabF.
  3-Oxohexanoyl-[acp] <=> (3R)-3-Hydroxyhexanoyl-[acyl-carrier protein]. (3R)-3-Hydroxyhexanoyl-[acyl-carrier protein] + NADP+ <=> 3-Oxohexanoyl-[acp] + NADPH + H+ (R04953, EC 1.1.1.100). Catalysed by 3-oxoacyl-[acyl-carrier protein] reductase: fabG.
  (3R)-3-Hydroxyhexanoyl-[acyl-carrier protein] <=> trans-Hex-2-enoyl-[acp]. (3R)-3-Hydroxyhexanoyl-[acyl-carrier protein] <=> trans-Hex-2-enoyl-[acp] + H2O (R04954, EC 4.2.1.59). Catalysed by 3-hydroxyacyl-[acyl-carrier-protein] dehydratase: fabZ.
  Hexanoyl-[acp] + Malonyl-[acyl-carrier protein] <=> 3-Oxooctanoyl-[acp]. Hexanoyl-[acp] + Malonyl-[acyl-carrier protein] <=> 3-Oxooctanoyl-[acp] + CO2 + Acyl-carrier protein (R04957, EC 2.3.1.179). Catalysed by 3-oxoacyl-[acyl-carrier-protein] synthase II: fabF.
  3-Oxooctanoyl-[acp] <=> (3R)-3-Hydroxyoctanoyl-[acyl-carrier protein]. (3R)-3-Hydroxyoctanoyl-[acyl-carrier protein] + NADP+ <=> 3-Oxooctanoyl-[acp] + NADPH + H+ (R04536, EC 1.1.1.100). Catalysed by 3-oxoacyl-[acyl-carrier protein] reductase: fabG.
  (3R)-3-Hydroxyoctanoyl-[acyl-carrier protein] <=> trans-Oct-2-enoyl-[acp]. (3R)-3-Hydroxyoctanoyl-[acyl-carrier protein] <=> trans-Oct-2-enoyl-[acp] + H2O (R04537, EC 4.2.1.59). Catalysed by 3-hydroxyacyl-[acyl-carrier-protein] dehydratase: fabZ.
  Octanoyl-[acp] + Malonyl-[acyl-carrier protein] <=> 3-Oxodecanoyl-[acp]. Octanoyl-[acp] + Malonyl-[acyl-carrier protein] <=> 3-Oxodecanoyl-[acp] + CO2 + Acyl-carrier protein (R04960, EC 2.3.1.179). Catalysed by 3-oxoacyl-[acyl-carrier-protein] synthase II: fabF.
  3-Oxodecanoyl-[acp] <=> (3R)-3-Hydroxydecanoyl-[acyl-carrier protein]. (3R)-3-Hydroxydecanoyl-[acyl-carrier protein] + NADP+ <=> 3-Oxodecanoyl-[acp] + NADPH (R04534, EC 1.1.1.100). Catalysed by 3-oxoacyl-[acyl-carrier protein] reductase: fabG.
  (3R)-3-Hydroxydecanoyl-[acyl-carrier protein] <=> trans-Dec-2-enoyl-[acp]. (3R)-3-Hydroxydecanoyl-[acyl-carrier protein] <=> trans-Dec-2-enoyl-[acp] + H2O (R04535, EC 4.2.1.59). Catalysed by 3-hydroxyacyl-[acyl-carrier-protein] dehydratase: fabZ.
  Decanoyl-[acp] + Malonyl-[acyl-carrier protein] <=> 3-Oxododecanoyl-[acp]. Decanoyl-[acp] + Malonyl-[acyl-carrier protein] <=> 3-Oxododecanoyl-[acp] + CO2 + Acyl-carrier protein (R04963, EC 2.3.1.179). Catalysed by 3-oxoacyl-[acyl-carrier-protein] synthase II: fabF.
  3-Oxododecanoyl-[acp] <=> (3R)-3-Hydroxydodecanoyl-[acyl-carrier protein]. (3R)-3-Hydroxydodecanoyl-[acyl-carrier protein] + NADP+ <=> 3-Oxododecanoyl-[acp] + NADPH + H+ (R04964, EC 1.1.1.100). Catalysed by 3-oxoacyl-[acyl-carrier protein] reductase: fabG.
  (3R)-3-Hydroxydodecanoyl-[acyl-carrier protein] <=> trans-Dodec-2-enoyl-[acp]. (3R)-3-Hydroxydodecanoyl-[acyl-carrier protein] <=> trans-Dodec-2-enoyl-[acp] + H2O (R04965, EC 4.2.1.59). Catalysed by 3-hydroxyacyl-[acyl-carrier-protein] dehydratase: fabZ.
  Dodecanoyl-[acyl-carrier protein] + Malonyl-[acyl-carrier protein] <=> 3-Oxotetradecanoyl-[acp]. Dodecanoyl-[acyl-carrier protein] + Malonyl-[acyl-carrier protein] <=> 3-Oxotetradecanoyl-[acp] + CO2 + Acyl-carrier protein (R04726, EC 2.3.1.179). Catalysed by 3-oxoacyl-[acyl-carrier-protein] synthase II: fabF.
  3-Oxotetradecanoyl-[acp] <=> (3R)-3-Hydroxytetradecanoyl-[acyl-carrier protein]. (3R)-3-Hydroxytetradecanoyl-[acyl-carrier protein] + NADP+ <=> 3-Oxotetradecanoyl-[acp] + NADPH + H+ (R04566, EC 1.1.1.100). Catalysed by 3-oxoacyl-[acyl-carrier protein] reductase: fabG.
  (3R)-3-Hydroxytetradecanoyl-[acyl-carrier protein] <=> trans-Tetradec-2-enoyl-[acp]. (3R)-3-Hydroxytetradecanoyl-[acyl-carrier protein] <=> trans-Tetradec-2-enoyl-[acp] + H2O (R04568, EC 4.2.1.59). Catalysed by 3-hydroxyacyl-[acyl-carrier-protein] dehydratase: fabZ.
  Tetradecanoyl-[acp] + Malonyl-[acyl-carrier protein] <=> 3-Oxohexadecanoyl-[acp]. Tetradecanoyl-[acp] + Malonyl-[acyl-carrier protein] <=> 3-Oxohexadecanoyl-[acp] + CO2 + Acyl-carrier protein (R04968, EC 2.3.1.179). Catalysed by 3-oxoacyl-[acyl-carrier-protein] synthase II: fabF.
  3-Oxohexadecanoyl-[acp] <=> (3R)-3-Hydroxypalmitoyl-[acyl-carrier protein]. (3R)-3-Hydroxypalmitoyl-[acyl-carrier protein] + NADP+ <=> 3-Oxohexadecanoyl-[acp] + NADPH + H+ (R04543, EC 1.1.1.100). Catalysed by 3-oxoacyl-[acyl-carrier protein] reductase: fabG.
  (3R)-3-Hydroxypalmitoyl-[acyl-carrier protein] <=> trans-Hexadec-2-enoyl-[acp]. (3R)-3-Hydroxypalmitoyl-[acyl-carrier protein] <=> trans-Hexadec-2-enoyl-[acp] + H2O (R04544, EC 4.2.1.59). Catalysed by 3-hydroxyacyl-[acyl-carrier-protein] dehydratase: fabZ.
  2-Hydroxymuconate <=> gamma-Oxalocrotonate (R03966, EC 5.3.2.6). Catalysed by 4-oxalocrotonate tautomerase: KDW03_07205.
  2-Hydroxy-5-methyl-cis,cis-muconate <=> 2-Oxo-5-methyl-cis-muconate (R05389, EC 5.3.2.6). Catalysed by 4-oxalocrotonate tautomerase: KDW03_07205.
  Acetyl-CoA <=> Pyruvate. 2 Reduced ferredoxin + Acetyl-CoA + CO2 + 2 H+ <=> 2 Oxidized ferredoxin + Pyruvate + CoA (R01196, EC 1.2.7.1, 1.2.7.11). Catalysed by 2-oxoglutarate/2-oxoacid ferredoxin oxidoreductase subunit alpha: KDW03_06820; 2-oxoglutarate/2-oxoacid ferredoxin oxidoreductase subunit beta: KDW03_06815; pyruvate-ferredoxin/flavodoxin oxidoreductase: nifJ (KDW03_11150).
  Acetyl-CoA <=> Pyruvate. Pyruvate + CoA + Oxidized flavodoxin <=> Acetyl-CoA + CO2 + Reduced flavodoxin (R10866, EC 1.2.8.1). Catalysed by pyruvate-ferredoxin/flavodoxin oxidoreductase: nifJ.
  Pyruvate <=> Phosphoenolpyruvate. ATP + Pyruvate + Orthophosphate <=> AMP + Phosphoenolpyruvate + Diphosphate (R00206, EC 2.7.9.1). Catalysed by pyruvate, orthophosphate dikinase: ppdK (KDW03_02505).
  2-Oxoglutarate <=> L-Glutamate. L-Glutamate + NADP+ + H2O <=> 2-Oxoglutarate + Ammonia + NADPH + H+ (R00248, EC 1.4.1.13). Catalysed by glutamate synthase (NADPH) small chain: gltA (KDW03_09265).
  GTP <=> Formamidopyrimidine nucleoside triphosphate. GTP + H2O <=> Formamidopyrimidine nucleoside triphosphate (R00428, EC 3.5.4.16). Catalysed by GTP cyclohydrolase IB: KDW03_09945.
  Formamidopyrimidine nucleoside triphosphate <=> 2,5-Diaminopyrimidine nucleoside triphosphate. Formamidopyrimidine nucleoside triphosphate + H2O <=> 2,5-Diaminopyrimidine nucleoside triphosphate + Formate (R05046, EC 3.5.4.16). Catalysed by GTP cyclohydrolase IB: KDW03_09945.
  2,5-Diaminopyrimidine nucleoside triphosphate <=> 2,5-Diamino-6-(5'-triphosphoryl-3',4'-trihydroxy-2'-oxopentyl)-amino-4-oxopyrimidine (R05048, EC 3.5.4.16). Catalysed by GTP cyclohydrolase IB: KDW03_09945.
  2,5-Diamino-6-(5'-triphosphoryl-3',4'-trihydroxy-2'-oxopentyl)-amino-4-oxopyrimidine <=> 7,8-Dihydroneopterin 3'-triphosphate. 7,8-Dihydroneopterin 3'-triphosphate + H2O <=> 2,5-Diamino-6-(5'-triphosphoryl-3',4'-trihydroxy-2'-oxopentyl)-amino-4-oxopyrimidine (R04639, EC 3.5.4.16). Catalysed by GTP cyclohydrolase IB: KDW03_09945.
  7,8-Dihydroneopterin 3'-triphosphate <=> 7,8-Dihydroneopterin. 7,8-Dihydroneopterin 3'-triphosphate + 3 H2O <=> 7,8-Dihydroneopterin + 3 Orthophosphate (R04620, EC 3.1.3.1). Catalysed by alkaline phosphatase: KDW03_00005.
  6-(Hydroxymethyl)-7,8-dihydropterin <=> 6-Hydroxymethyl-7,8-dihydropterin diphosphate. ATP + 6-(Hydroxymethyl)-7,8-dihydropterin <=> AMP + 6-Hydroxymethyl-7,8-dihydropterin diphosphate (R03503, EC 2.7.6.3). Catalysed by 2-amino-4-hydroxy-6-hydroxymethyldihydropteridine diphosphokinase: folK (KDW03_04105).
  6-(Hydroxymethyl)-7,8-dihydropterin <=> Dihydropteroate. 6-(Hydroxymethyl)-7,8-dihydropterin + 4-Aminobenzoate <=> Dihydropteroate + H2O (R03066, EC 2.5.1.15). Catalysed by dihydropteroate synthase: folP (KDW03_08180).
  6-Hydroxymethyl-7,8-dihydropterin diphosphate <=> Dihydropteroate. 6-Hydroxymethyl-7,8-dihydropterin diphosphate + 4-Aminobenzoate <=> Diphosphate + Dihydropteroate (R03067, EC 2.5.1.15). Catalysed by dihydropteroate synthase: folP.
  Precorrin 2 <=> Sirohydrochlorin. Precorrin 2 + NAD+ <=> Sirohydrochlorin + NADH + H+ (R03947, EC 1.3.1.76). Catalysed by precorrin-2 dehydrogenase: KDW03_06875.
  Geranylgeranyl diphosphate <=> Prephytoene diphosphate. 2 Geranylgeranyl diphosphate <=> Diphosphate + Prephytoene diphosphate (R02065, EC 2.5.1.32). Catalysed by 15-cis-phytoene synthase: KDW03_10985.
  Prephytoene diphosphate <=> 15-cis-Phytoene. Prephytoene diphosphate <=> Diphosphate + 15-cis-Phytoene (R04218, EC 2.5.1.32). Catalysed by 15-cis-phytoene synthase: KDW03_10985.
  UDP-N-acetyl-alpha-D-glucosamine <=> UDP-3-O-(3-hydroxytetradecanoyl)-N-acetylglucosamine. (3R)-3-Hydroxytetradecanoyl-[acyl-carrier protein] + UDP-N-acetyl-alpha-D-glucosamine <=> Acyl-carrier protein + UDP-3-O-(3-hydroxytetradecanoyl)-N-acetylglucosamine (R04567, EC 2.3.1.129). Catalysed by UDP-N-acetylglucosamine acyltransferase: lpxA (KDW03_05260).
  UDP-3-O-(3-hydroxytetradecanoyl)-D-glucosamine <=> UDP-2,3-bis(3-hydroxytetradecanoyl)glucosamine. UDP-3-O-(3-hydroxytetradecanoyl)-D-glucosamine + (3R)-3-Hydroxytetradecanoyl-[acyl-carrier protein] <=> UDP-2,3-bis(3-hydroxytetradecanoyl)glucosamine + Acyl-carrier protein (R04550, EC 2.3.1.191). Catalysed by UDP-3-O-[3-hydroxymyristoyl] glucosamine N-acyltransferase: lpxD (KDW03_07055).
  alpha-D-Glucose 6-phosphate <=> beta-D-Glucose 6-phosphate (R02739, EC 5.3.1.9). Catalysed by glucose-6-phosphate isomerase: pgi.
  L-Glutamate <=> L-Glutamyl-tRNA(Glu). tRNA(Glu) + L-Glutamate + ATP <=> L-Glutamyl-tRNA(Glu) + Diphosphate + AMP (R05578, EC 6.1.1.17, 6.1.1.24). Catalysed by glutamyl-tRNA synthetase: KDW03_02250; nondiscriminating glutamyl-tRNA synthetase: KDW03_08780.
  (S)-4-Amino-5-oxopentanoate <=> 5-Aminolevulinate. 5-Aminolevulinate <=> (S)-4-Amino-5-oxopentanoate (R02272, EC 5.4.3.8). Catalysed by glutamate-1-semialdehyde 2,1-aminomutase: hemL (KDW03_06855).
  5-Aminolevulinate <=> Porphobilinogen. 2 5-Aminolevulinate <=> Porphobilinogen + 2 H2O (R00036, EC 4.2.1.24). Catalysed by porphobilinogen synthase: hemB (KDW03_06860).
  N-Succinyl-2-L-amino-6-oxoheptanedioate <=> N-Succinyl-LL-2,6-diaminoheptanedioate. N-Succinyl-LL-2,6-diaminoheptanedioate + 2-Oxoglutarate <=> N-Succinyl-2-L-amino-6-oxoheptanedioate + L-Glutamate (R04475, EC 2.6.1.17). Catalysed by acetylornithine/N-succinyldiaminopimelate aminotransferase: KDW03_06300.
  Adenosyl cobinamide <=> Adenosyl cobinamide phosphate. Adenosyl cobinamide + ATP <=> Adenosyl cobinamide phosphate + ADP (R05221, EC 2.7.1.156). Catalysed by adenosylcobinamide kinase / adenosylcobinamide-phosphate guanylyltransferase: cobU (KDW03_07565).
  Adenosyl cobinamide <=> Adenosyl cobinamide phosphate. Adenosyl cobinamide + GTP <=> Adenosyl cobinamide phosphate + GDP (R06558, EC 2.7.1.156). Catalysed by adenosylcobinamide kinase / adenosylcobinamide-phosphate guanylyltransferase: cobU.
  Adenosyl cobinamide phosphate <=> Adenosine-GDP-cobinamide. Adenosyl cobinamide phosphate + GTP <=> Adenosine-GDP-cobinamide + Diphosphate (R05222, EC 2.7.7.62). Catalysed by adenosylcobinamide kinase / adenosylcobinamide-phosphate guanylyltransferase: cobU.
  Dimethylbenzimidazole <=> N1-(5-Phospho-alpha-D-ribosyl)-5,6-dimethylbenzimidazole. Nicotinate D-ribonucleotide + Dimethylbenzimidazole <=> Nicotinate + N1-(5-Phospho-alpha-D-ribosyl)-5,6-dimethylbenzimidazole + H+ (R04148, EC 2.4.2.21). Catalysed by nicotinate-nucleotide--dimethylbenzimidazole phosphoribosyltransferase: cobT (KDW03_07580).
  Phenylacetic acid <=> Phenylacetyl-CoA. ATP + Phenylacetic acid + CoA <=> AMP + Diphosphate + Phenylacetyl-CoA (R02539, EC 6.2.1.30). Catalysed by phenylacetate-CoA ligase: KDW03_08345.
  Oxaloacetate + Propanoyl-CoA <=> 2-Methylcitrate. 2-Methylcitrate + CoA <=> Propanoyl-CoA + Oxaloacetate + H2O (R00931, EC 2.3.3.5). Catalysed by 2-methylcitrate synthase: KDW03_03600.
  (Z)-But-2-ene-1,2,3-tricarboxylate <=> (2S,3R)-3-Hydroxybutane-1,2,3-tricarboxylate. (2S,3R)-3-Hydroxybutane-1,2,3-tricarboxylate <=> (Z)-But-2-ene-1,2,3-tricarboxylate + H2O (R04425, EC 4.2.1.99). Catalysed by aconitate hydratase A / 2-methylisocitrate dehydratase: KDW03_04090.
  L-Leucine <=> 4-Methyl-2-oxopentanoate. L-Leucine + 2-Oxoglutarate <=> 4-Methyl-2-oxopentanoate + L-Glutamate (R01090, EC 2.6.1.42). Catalysed by branched-chain amino acid aminotransferase: ilvE.
  Oxaloacetate <=> L-Aspartate. L-Aspartate + 2-Oxoglutarate <=> Oxaloacetate + L-Glutamate (R00355, EC 2.6.1.1). Catalysed by aspartate aminotransferase: KDW03_11980.
  Pyruvate <=> L-Alanine. L-Alanine + 2-Oxoglutarate <=> Pyruvate + L-Glutamate (R00258, EC 2.6.1.2). Catalysed by alanine-synthesizing transaminase: KDW03_05630.
  Anthraniloyl-CoA <=> 2-Methylquinolin-4-ol. Anthraniloyl-CoA + 2 Malonyl-CoA <=> 2-Methylquinolin-4-ol + 3 CO2 + 3 CoA (R12049, EC 2.3.1.-). Catalysed by acyl carrier protein: acpP (KDW03_10745).
  Indoleglycerol phosphate <=> Indole. Indoleglycerol phosphate <=> Indole + D-Glyceraldehyde 3-phosphate (R02340, EC 4.2.1.20). Catalysed by tryptophan synthase beta chain: trpB (KDW03_02620), KDW03_04075.
  D-4'-Phosphopantothenate <=> (R)-4'-Phosphopantothenoyl-L-cysteine. CTP + D-4'-Phosphopantothenate + L-Cysteine <=> CMP + Diphosphate + (R)-4'-Phosphopantothenoyl-L-cysteine (R04231, EC 6.3.2.5). Catalysed by phosphopantothenoylcysteine decarboxylase / phosphopantothenate---cysteine ligase: coaBC (KDW03_11970).
  (R)-4'-Phosphopantothenoyl-L-cysteine <=> Pantetheine 4'-phosphate. (R)-4'-Phosphopantothenoyl-L-cysteine <=> Pantetheine 4'-phosphate + CO2 (R03269, EC 4.1.1.36). Catalysed by phosphopantothenoylcysteine decarboxylase / phosphopantothenate---cysteine ligase: coaBC.
  Pantetheine 4'-phosphate <=> Dephospho-CoA. ATP + Pantetheine 4'-phosphate <=> Diphosphate + Dephospho-CoA (R03035, EC 2.7.7.3). Catalysed by pantetheine-phosphate adenylyltransferase: coaD (KDW03_01235).
  7,8-Dihydroneopterin 3'-triphosphate <=> 6-Carboxy-5,6,7,8-tetrahydropterin. 7,8-Dihydroneopterin 3'-triphosphate + H2O <=> 6-Carboxy-5,6,7,8-tetrahydropterin + Acetaldehyde + Triphosphate (R09959, EC 4.1.2.50). Catalysed by 6-pyruvoyltetrahydropterin/6-carboxytetrahydropterin synthase: queD (KDW03_09410).
  3-Amino-2-oxopropyl phosphate <=> Pyridoxine phosphate. 3-Amino-2-oxopropyl phosphate + 1-Deoxy-D-xylulose 5-phosphate <=> Pyridoxine phosphate + Orthophosphate + 2 H2O (R05838, EC 2.6.99.2). Catalysed by pyridoxine 5-phosphate synthase: pdxJ (KDW03_01125).
  D-Glyceraldehyde 3-phosphate <=> 3-Phospho-D-glycerate. D-Glyceraldehyde 3-phosphate + NADP+ + H2O <=> 3-Phospho-D-glycerate + NADPH + H+ (R01058, EC 1.2.1.90). Catalysed by glyceraldehyde-3-phosphate dehydrogenase [NAD(P)+]: KDW03_05525.
  D-Glyceraldehyde 3-phosphate <=> 3-Phospho-D-glycerate. D-Glyceraldehyde 3-phosphate + NAD+ + H2O <=> 3-Phospho-D-glycerate + NADH + H+ (R10860, EC 1.2.1.90). Catalysed by glyceraldehyde-3-phosphate dehydrogenase [NAD(P)+]: KDW03_05525.
  IMP <=> Inosine. IMP + H2O <=> Inosine + Orthophosphate (R01126, EC 3.1.3.5). Catalysed by 5'-nucleotidase: KDW03_11555.
  AMP <=> Adenosine. AMP + H2O <=> Adenosine + Orthophosphate (R00183, EC 3.1.3.5). Catalysed by 5'-nucleotidase: KDW03_11555.
  Inosine <=> Hypoxanthine. Inosine + Orthophosphate <=> Hypoxanthine + alpha-D-Ribose 1-phosphate (R01863, EC 2.4.2.1). Catalysed by purine-nucleoside phosphorylase: KDW03_09215.
